Cardiolipin Biosynthesis CL(15:0/i-15:0/i-17:0/i-19:0) (SMP0223047)

Organism: Homo sapiens
Category: Metabolite Pathway / Metabolic

Description
Cardiolipin (CL) is an important component of the inner mitochondrial membrane where it constitutes about 20% of the total lipid composition. It is essential for the optimal function of numerous enzymes that are involved in mitochondrial energy metabolism (Wikipedia). Cardiolipin biosynthesis occurs mainly in the mitochondria, but there also exists an alternative synthesis route for CDP-diacylglycerol that takes place in the endoplasmic reticulum. This second route may supplement this pathway. All membrane-localized enzymes are coloured dark green in the image. First, dihydroxyacetone phosphate (or glycerone phosphate) from glycolysis is used by the cytosolic enzyme glycerol-3-phosphate dehydrogenase [NAD(+)] to synthesize sn-glycerol 3-phosphate. Second, the mitochondrial outer membrane enzyme glycerol-3-phosphate acyltransferase esterifies an acyl-group to the sn-1 position of sn-glycerol 3-phosphate to form 1-acyl-sn-glycerol 3-phosphate (lysophosphatidic acid or LPA). Third, the enzyme 1-acyl-sn-glycerol-3-phosphate acyltransferase converts LPA into phosphatidic acid (PA or 1,2-diacyl-sn-glycerol 3-phosphate) by esterifying an acyl-group to the sn-2 position of the glycerol backbone. PA is then transferred to the inner mitochondrial membrane to continue cardiolipin synthesis. Fourth, magnesium-dependent phosphatidate cytidylyltransferase catalyzes the conversion of PA into CDP-diacylglycerol. Fifth, CDP-diacylglycerol--glycerol-3-phosphate 3-phosphatidyltransferase synthesizes phosphatidylglycerophosphate (PGP). Sixth, phosphatidylglycerophosphatase and protein-tyrosine phosphatase dephosphorylates PGP to form phosphatidylglycerol (PG). Last, cardiolipin synthase catalyzes the synthesis of cardiolipin by transferring a phosphatidyl group from a second CDP-diacylglycerol to PG. It requires a divalent metal cation cofactor.

Reactions among these elements
1. Dihydroxyacetone phosphate + NADH => Glycerol 3-phosphate + NAD; catalysed by Glycerol-3-phosphate dehydrogenase [NAD(+)], cytoplasmic (GPD1)
2. CDP-DG(15:0/15:0) + Glycerol 3-phosphate => PGP(15:0/15:0) + Cytidine monophosphate; catalysed by CDP-diacylglycerol--glycerol-3-phosphate 3-phosphatidyltransferase, mitochondrial

Proteins
Glycerol-3-phosphate dehydrogenase [NAD(+)], cytoplasmic (GPD1, P21695); 1-Acyl-sn-glycerol-3-phosphate acyltransferase epsilon (AGPAT5, Q9NUQ2); Phosphatidate cytidylyltransferase 2 (CDS2, O95674); CDP-diacylglycerol--glycerol-3-phosphate 3-phosphatidyltransferase, mitochondrial (PGS1, Q32NB8); Phosphatidylglycerophosphatase and protein-tyrosine phosphatase 1 (PTPMT1, Q8WUK0); Cardiolipin synthase (CRLS1, Q9UJA2); Glycerol-3-phosphate acyltransferase

Genes in the diagram
GPAM

Metabolites
CDP-DG(15:0/15:0); Coenzyme A; Cytidine monophosphate; Cytidine triphosphate; Dihydroxyacetone phosphate; Glycerol 3-phosphate; Hydrogen Ion; LysoPA(15:0/0:0); NAD; NADH; Oleoyl-CoA; PA(15:0/15:0); PG(16:0/16:0); PGP(15:0/15:0); Phosphate; Pyrophosphate; Tetradecanoyl-CoA ; Water

References
PMID 16678169, PMID 21173190, PMID 22409430, PMID 16460752, PMID 24549054, PMID 7772607, PMID 14702039, PMID 17974005